Reactions with no subsystem in Salmonella enterica subsp enterica serovar Newport str Henan 3
Subsystem of AGORA2 Salmonella enterica subsp enterica serovar Newport str Henan 3, a genome-scale metabolic model of Salmonella enterica subsp enterica serovar Newport str Henan 3, version 2.01. It holds 32 reactions and 22 genes.

1. ATP synthase (four protons for one ATP), periplasmatic (ATPS4pp)
   ADP [cytosol] + 4 proton [periplasm] + hydrogenphosphate [cytosol] -> ATP [cytosol] + Water [cytosol] + 3 proton [cytosol]

2. cytochrome oxidase bd (ubiquinol-8: 2 protons), periplasmatic (CYTBDpp)
   2 proton [cytosol] + 0.5 O2 [cytosol] + Ubiquinol-8 [cytosol] -> Water [cytosol] + 2 proton [periplasm] + Ubiquinone-8 [cytosol]

3. formate dehydrogenase (quinone-8: 2 protons), periplasmatic (FDH2pp)
   Formate [cytosol] + 3 proton [cytosol] + Ubiquinone-8 [cytosol] -> Carbon dioxide [cytosol] + 2 proton [periplasm] + Ubiquinol-8 [cytosol]

4. Fe2 NAD oxidoreductase (FE2DH)
   2 Fe2+ + proton + Nicotinamide adenine dinucleotide <-> 2 Fe3+ + Nicotinamide adenine dinucleotide - reduced  (cytosol)
   Genes: G208_RS30905

5. bio1
   0.0079397 10-Formyltetrahydrofolate + 0.0079397 2-Demethylmenaquinone 8 + 0.0079397 5-Methyltetrahydrofolate + 0.0079397 acyl carrier protein + 0.0018061 Peptidoglycan polymer (n subunits) + 0.0079397 Adenosylcobalamin + 0.26756 L-alanine + 0.0079397 S-Adenosyl-L-methionine + 0.1934 L-arginine + 0.14833 L-asparagine + 0.14833 L-aspartate + 41.2914 ATP + 0.0079397 calcium(2+) + 0.0079397 Chloride + 0.0085871 cardiolipin (tetraoctadecanoyl, n-C18:0) + 0.0085871 cardiolipin (14-methyl-hexadecanoyl, anteiso-C17) + 0.0085871 cardiolipin (15-methyl-hexadecanoyl, iso-C17) + 0.0079397 Coenzyme A + 0.0079397 Co2+ + 0.025039 core oligosaccharide lipid A + 0.026124 CTP + 0.0079397 Cu2+ + 0.056954 L-cysteine + 0.012872 dATP + 0.014001 dCTP + 0.014001 dGTP + DNA replication + 0.02504 dTDP-L-rhamnose + 0.012872 dTTP + 0.0079397 Flavin adenine dinucleotide oxidized + 0.0079397 Fe2+ + 0.0079397 Fe3+ + 0.261 L-glutamine + 0.261 L-glutamate + 0.40933 Glycine + 0.0079397 Reduced glutathione + 0.042403 GTP + 41.257 proton + 0.081948 L-histidine + 0.27043 L-isoleucine + 0.0079397 potassium + 0.02504 KDO(2)-lipid IV(A) with laurate + 0.34746 L-leucine + 0.3237 L-lysine + 0.1135 L-methionine + 0.0079397 magnesium + 0.0079397 Mn2+ + 0.0079397 Menaquinone 8 + 0.0079397 Nicotinamide adenine dinucleotide + 0.0079397 Nicotinamide adenine dinucleotide phosphate + 0.0085871 phosphatidylethanolamine (dioctadecanoyl, n-C18:0) + 0.0085871 Phosphatidylethanolamine (14-methyl-hexadecanoyl, anteiso-C17) + 0.0085871 Phosphatidylethanolamine (15-methyl-hexadecanoyl, iso-C17) + 0.0085871 Phosphatidylglycerol (dioctadecanoyl, n-C18:0) + 0.0085871 Phosphatidylglycerol (14-methyl-hexadecanoyl, anteiso-C17) + 0.0085871 Phosphatidylglycerol (15-methyl-hexadecanoyl, iso-C17) + 0.17619 L-phenylalanine + 0.0079397 Protoheme + 0.16103 L-proline + Protein biosynthesis + 0.0079397 Putrescine + 0.0079397 Pyridoxal 5-phosphate + 0.0079397 Ubiquinone-8 + 0.0079397 Riboflavin + RNA transcription + 0.21675 L-serine + 0.0079397 Siroheme + 0.0079397 sulfate + 0.0079397 Spermidine + 0.0079397 5,6,7,8-Tetrahydrofolate + 0.0079397 Thiamine diphosphate + 0.18684 L-threonine + 0.054496 L-tryptophan + 0.11104 L-tyrosine + 0.0018061 Undecaprenyl diphosphate + 0.028225 UTP + 0.30772 L-valine + 0.0079397 Zinc -> 0.0072242 Peptidoglycan polymer (n-1 subunits) + 41.257 ADP + 0.0079397 apoprotein + Produced biomass + 0.0079397 Cobinamide + 0.0079397 5,6-Dimethylbenzimidazole + 45.354 Water + 41.2491 hydrogenphosphate + 0.18489 Diphosphate  (cytosol)

6. flavin reductase (NAD) (FLVRx), EC 1.5.1.36, 1.5.1.41
   proton + Nicotinamide adenine dinucleotide - reduced + Riboflavin -> Nicotinamide adenine dinucleotide + Reduced riboflavin  (cytosol)
   Genes: G208_RS43085

7. frdo (FRDO), EC 1.18.1.2
   Reduced ferredoxin + Nicotinamide adenine dinucleotide phosphate -> Oxidized ferredoxin + proton + Nicotinamide adenine dinucleotide phosphate - reduced  (cytosol)
   Genes: G208_RS43640 or WP_000796293.1

8. hydrogenase (ubiquinone-8: 2 protons), periplasmatic (HYD1pp)
   Hydrogen [cytosol] + 2 proton [cytosol] + Ubiquinone-8 [cytosol] -> 2 proton [periplasm] + Ubiquinol-8 [cytosol]

9. NADH dehydrogenase (ubiquinone-8 ) (NADH5), EC 1.6.5.3
   proton + Nicotinamide adenine dinucleotide - reduced + Ubiquinone-8 -> Nicotinamide adenine dinucleotide + Ubiquinol-8  (cytosol)
   Genes: WP_000211053.1 or G208_RS29225

10. NADH dehydrogenase (ubiquinone-8 & 3.5 protons), periplasmatic (NADH6pp)
   4.5 proton [cytosol] + Nicotinamide adenine dinucleotide - reduced [cytosol] + Ubiquinone-8 [cytosol] -> 3.5 proton [periplasm] + Nicotinamide adenine dinucleotide [cytosol] + Ubiquinol-8 [cytosol]

11. Nitrate reductase (Ubiquinol-8), periplasmatic (NO3R1pp)
   2 proton [cytosol] + Nitrate [cytosol] + Ubiquinol-8 [cytosol] -> Water [cytosol] + 2 proton [periplasm] + Nitrite [cytosol] + Ubiquinone-8 [cytosol]

12. Cytochrome c nitrite reductase (NTRIR5), EC 1.7.2.2
   6 Ferricytochrome c + 2 Water + Ammonium <-> 6 Ferrocytochrome C + 8 proton + Nitrite  (cytosol)
   Genes: G208_RS31835

13. Respiratory nitrate reductase, periplasmic (Ubiquinol), periplasmatic (NO3rPuqpp)
   Nitrate [periplasm] + Ubiquinol-8 [cytosol] -> Water [periplasm] + Nitrite [periplasm] + Ubiquinone-8 [cytosol]

14. Ammonia-forming cytochrome c nitrite reductase, periplasmic (Menaquinol), periplasmatic (NO2rPmqpp)
   2 proton [periplasm] + 3 Menaquinol 8 [cytosol] + Nitrite [periplasm] -> 2 Water [periplasm] + 3 Menaquinone 8 [cytosol] + Ammonium [periplasm]

15. Hydrogenase (menaquinone8: 2 protons), periplasmatic (HYD2pp)
   Hydrogen [cytosol] + 2 proton [cytosol] + Menaquinone 8 [cytosol] -> 2 proton [periplasm] + Menaquinol 8 [cytosol]

16. Cytochrome oxidase, proton pump (Menaquinol), periplasmatic (CYOmqpp)
   4 proton [cytosol] + Menaquinol 8 [cytosol] + 0.5 O2 [cytosol] -> Water [cytosol] + 4 proton [periplasm] + Menaquinone 8 [cytosol]

17. NADH dehydrogenase (menaquinone-8 & 0 protons) (NADH10), EC 1.6.5.3
   proton + Menaquinone 8 + Nicotinamide adenine dinucleotide - reduced -> Menaquinol 8 + Nicotinamide adenine dinucleotide  (cytosol)
   Genes: WP_000211053.1 or G208_RS29225

18. cytochrome oxidase bd (menaquinol-8: 2 protons), periplasmatic (CYTBD2pp)
   2 proton [cytosol] + Menaquinol 8 [cytosol] + 0.5 O2 [cytosol] -> Water [cytosol] + 2 proton [periplasm] + Menaquinone 8 [cytosol]

19. Dimethyl sulfoxide reductase (Menaquinol 8) (DMSOR1), EC 1.8.5.3
   Dimethyl sulfoxide + Menaquinol 8 -> Dimethyl sulfide + Water + Menaquinone 8  (cytosol)
   Genes: (G208_RS39545 or G208_RS31990 or G208_RS30430) and (G208_RS30440 or G208_RS39555 or G208_RS31980) and (G208_RS39550 or G208_RS31985)

20. Dimethyl sulfoxide reductase (Menaquinol), periplasmatic (DMSORmqpp)
   Dimethyl sulfoxide [periplasm] + Menaquinol 8 [cytosol] -> Dimethyl sulfide [periplasm] + Water [periplasm] + Menaquinone 8 [cytosol]

21. Nitrate reductase (Menaquinol-8), periplasmatic (NO3R2pp)
   2 proton [cytosol] + Menaquinol 8 [cytosol] + Nitrate [cytosol] -> Water [cytosol] + 2 proton [periplasm] + Menaquinone 8 [cytosol] + Nitrite [cytosol]

22. Respiratory nitrate reductase, periplasmic (Menaquinol), periplasmatic (NO3rPmqpp)
   Menaquinol 8 [cytosol] + Nitrate [periplasm] -> Water [periplasm] + Menaquinone 8 [cytosol] + Nitrite [periplasm]

23. Ammonia-forming cytochrome c nitrite reductase, periplasmic (Ubiquinol), periplasmatic (NO2rPuqpp)
   2 proton [periplasm] + Nitrite [periplasm] + 3 Ubiquinol-8 [cytosol] -> 2 Water [periplasm] + Ammonium [periplasm] + 3 Ubiquinone-8 [cytosol]

24. Trimethylamine N-oxide reductase (menaquinol 8) (TMAOR1), EC 1.6.6.9
   proton + Menaquinol 8 + Trimethylamine N-oxide -> Water + Menaquinone 8 + trimethylamine  (cytosol)
   Genes: (G208_RS31990 or G208_RS39545 or G208_RS30430) and (G208_RS30440 or G208_RS31980 or G208_RS39555) and (G208_RS39550 or G208_RS31985)

25. Trimethylamine N-oxide reductase menaquinol 8 (extracellular) irreversible, periplasmatic (TMAOR1epp)
   proton [periplasm] + Menaquinol 8 [cytosol] + Trimethylamine N-oxide [periplasm] -> Water [periplasm] + Menaquinone 8 [cytosol] + trimethylamine [periplasm]

26. Trimethylamine N-oxide reductase demethylmenaquinol 8 (extracellular), periplasmatic (TMAOR2epp)
   2-Demethylmenaquinol 8 [cytosol] + proton [periplasm] + Trimethylamine N-oxide [periplasm] <-> 2-Demethylmenaquinone 8 [cytosol] + Water [periplasm] + trimethylamine [periplasm]

27. Hydrogenase (Demethylmenaquinone-8: 2 protons) (HYD3), EC 1.12.99.6
   2-Demethylmenaquinone 8 + Hydrogen -> 2-Demethylmenaquinol 8  (cytosol)
   Genes: (G208_RS26375 or G208_RS35620 or G208_RS27590) and (G208_RS27585 or G208_RS35605 or G208_RS26380)

28. Dimethyl sulfoxide reductase (Demethylmenaquinol 8) (DMSOR2), EC 1.8.5.3
   2-Demethylmenaquinol 8 + Dimethyl sulfoxide -> 2-Demethylmenaquinone 8 + Dimethyl sulfide + Water  (cytosol)
   Genes: (G208_RS39545 or G208_RS31990 or G208_RS30430) and (G208_RS31980 or G208_RS39555 or G208_RS30440) and (G208_RS31985 or G208_RS39550)

29. NADH dehydrogenase (demethylmenaquinone-8 & 0 protons) (NADH9), EC 1.6.5.3
   2-Demethylmenaquinone 8 + proton + Nicotinamide adenine dinucleotide - reduced -> 2-Demethylmenaquinol 8 + Nicotinamide adenine dinucleotide  (cytosol)
   Genes: G208_RS29225 or WP_000211053.1

30. Dimethyl sulfoxide reductase (2-demethylmenaquinone), periplasmatic (DMSORdmqpp)
   2-Demethylmenaquinol 8 [cytosol] + Dimethyl sulfoxide [periplasm] -> 2-Demethylmenaquinone 8 [cytosol] + Dimethyl sulfide [periplasm] + Water [periplasm]

31. Trimethylamine N-oxide reductase (demethylmenaquinol 8) (TMAOR2), EC 1.6.6.9
   2-Demethylmenaquinol 8 + proton + Trimethylamine N-oxide -> 2-Demethylmenaquinone 8 + Water + trimethylamine  (cytosol)
   Genes: (G208_RS30430 or G208_RS31990 or G208_RS39545) and (G208_RS31985 or G208_RS39550) and (G208_RS30440 or G208_RS39555 or G208_RS31980)

32. sn-glycerol 3-phosphate:quinone oxidoreductase (SNG3PQOR)
   Glycerol 3-phosphate + Chinone <-> Dihydroxyacetone phosphate + Hydroquinone  (cytosol)
   Genes: WP_000448180.1

Genes: G208_RS39545, G208_RS31990, G208_RS30430, G208_RS30440, G208_RS39555, G208_RS31980, G208_RS39550, G208_RS31985, G208_RS30905, G208_RS43085, G208_RS43640, WP_000796293.1, G208_RS26375, G208_RS35620, G208_RS27590, G208_RS27585, G208_RS35605, G208_RS26380, WP_000211053.1, G208_RS29225, G208_RS31835, WP_000448180.1